Cardiolipin Biosynthesis CL(14:0/14:0/i-19:0/i-19:0) (SMP0199303)

Organism: Homo sapiens
Category: Metabolic

Description
Cardiolipin (CL) is an important component of the inner mitochondrial membrane where it constitutes about 20% of the total lipid composition. It is essential for the optimal function of numerous enzymes that are involved in mitochondrial energy metabolism (Wikipedia). Cardiolipin biosynthesis occurs mainly in the mitochondria, but there also exists an alternative synthesis route for CDP-diacylglycerol that takes place in the endoplasmic reticulum. This second route may supplement this pathway. All membrane-localized enzymes are coloured dark green in the image. First, dihydroxyacetone phosphate (or glycerone phosphate) from glycolysis is used by the cytosolic enzyme glycerol-3-phosphate dehydrogenase [NAD(+)] to synthesize sn-glycerol 3-phosphate. Second, the mitochondrial outer membrane enzyme glycerol-3-phosphate acyltransferase esterifies an acyl-group to the sn-1 position of sn-glycerol 3-phosphate to form 1-acyl-sn-glycerol 3-phosphate (lysophosphatidic acid or LPA). Third, the enzyme 1-acyl-sn-glycerol-3-phosphate acyltransferase converts LPA into phosphatidic acid (PA or 1,2-diacyl-sn-glycerol 3-phosphate) by esterifying an acyl-group to the sn-2 position of the glycerol backbone. PA is then transferred to the inner mitochondrial membrane to continue cardiolipin synthesis. Fourth, magnesium-dependent phosphatidate cytidylyltransferase catalyzes the conversion of PA into CDP-diacylglycerol. Fifth, CDP-diacylglycerol--glycerol-3-phosphate 3-phosphatidyltransferase synthesizes phosphatidylglycerophosphate (PGP). Sixth, phosphatidylglycerophosphatase and protein-tyrosine phosphatase dephosphorylates PGP to form phosphatidylglycerol (PG). Last, cardiolipin synthase catalyzes the synthesis of cardiolipin by transferring a phosphatidyl group from a second CDP-diacylglycerol to PG. It requires a divalent metal cation cofactor.

Reactions among these elements
1. Dihydroxyacetone phosphate + NADH => Glycerol 3-phosphate + NAD; enzyme: Glycerol-3-phosphate dehydrogenase [NAD(+)], cytoplasmic (GPD1)
2. CDP-DG(14:0/14:0) + Glycerol 3-phosphate => PGP(14:0/14:0) + Cytidine monophosphate; enzyme: CDP-diacylglycerol--glycerol-3-phosphate 3-phosphatidyltransferase, mitochondrial
3. Tetradecanoyl-CoA  + Glycerol 3-phosphate => Coenzyme A + LysoPA(14:0/0:0); enzyme: Glycerol-3-phosphate acyltransferase (GPAM), glycerol-3-phosphate acyltransferase
4. LysoPA(14:0/0:0) + Tetradecanoyl-CoA  => Coenzyme A + PA(14:0/14:0); enzyme: 1-Acyl-sn-glycerol-3-phosphate acyltransferase epsilon

Proteins
Glycerol-3-phosphate dehydrogenase [NAD(+)], cytoplasmic (GPD1, P21695); 1-Acyl-sn-glycerol-3-phosphate acyltransferase epsilon (AGPAT5, Q9NUQ2); Phosphatidate cytidylyltransferase 2 (CDS2, O95674); CDP-diacylglycerol--glycerol-3-phosphate 3-phosphatidyltransferase, mitochondrial (PGS1, Q32NB8); Phosphatidylglycerophosphatase and protein-tyrosine phosphatase 1 (PTPMT1, Q8WUK0); Cardiolipin synthase (CRLS1, Q9UJA2); Glycerol-3-phosphate acyltransferase

Genes in the diagram
GPAM

Metabolites
CDP-DG(14:0/14:0); CDP-DG(i-19:0/i-19:0); Coenzyme A; Cytidine monophosphate; Cytidine triphosphate; Dihydroxyacetone phosphate; Glycerol 3-phosphate; Hydrogen Ion; LysoPA(14:0/0:0); NAD; NADH; PA(14:0/14:0); PG(16:0/16:0); PGP(14:0/14:0); Phosphate; Pyrophosphate; Tetradecanoyl-CoA ; Water

References
PMID 16678169, PMID 21173190, PMID 22409430, PMID 16460752, PMID 24549054, PMID 7772607, PMID 14702039, PMID 17974005